De Novo Triacylglycerol Biosynthesis TG(14:1(9Z)/22:0/20:3(8Z,11Z,14Z)) (SMP0032604, PW033504)

Organism: Homo sapiens
Category: Metabolite Pathway / Metabolic

Summary:
A triglyceride (TG, triacylglycerol, TAG, or triacylglyceride) is an ester derived from glycerol and three fatty acids. Triglycerides are the main constituents of body fat in humans and other animals, as well as vegetable fat. They are also present in the blood to enable the bidirectional transference of adipose fat and blood glucose from the liver, and are a major component of human skin oils. (Wikipedia) De novo biosynthesis of triglycerides is also known as the phosphatidic acid pathway, and it is mainly associated with the liver and adipose tissue. All membrane-localized enzymes are coloured dark green in the image. First, dihydroxyacetone phosphate (or glycerone phosphate) from glycolysis is used by the cytosolic enzyme glycerol-3-phosphate dehydrogenase [NAD(+)] to synthesize sn-glycerol 3-phosphate. Second, the mitochondrial outer membrane enzyme glycerol-3-phosphate acyltransferase esterifies an acyl-group to the sn-1 position of sn-glycerol 3-phosphate to form 1-acyl-sn-glycerol 3-phosphate (lysophosphatidic acid or LPA). The next three steps are localized to the endoplasmic reticulum membrane. The enzyme 1-acyl-sn-glycerol-3-phosphate acyltransferase converts LPA into phosphatidic acid (1,2-diacyl-sn-glycerol 3-phosphate) by esterifying an acyl-group to the sn-2 position of the glycerol backbone. Next, magnesium-dependent phosphatidate phosphatase catalyzes the conversion of phosphatidic acid into diacylglycerol. Last, the enzyme diacylglycerol O-acyltransferase synthesizes triacylglycerol from diacylglycerol and a fatty acyl-CoA.

Proteins:
Glycerol-3-phosphate acyltransferase 1, mitochondrial (GPAM, Q9HCL2); Glycerol-3-phosphate dehydrogenase [NAD(+)], cytoplasmic (GPD1, P21695); 1-acyl-sn-glycerol-3-phosphate acyltransferase alpha (AGPAT1, Q99943); Diacylglycerol O-acyltransferase 1 (DGAT1, O75907); Phosphatidate phosphatase LPIN1 (LPIN1, Q14693)

Metabolites:
Coenzyme A; DG(14:1(9Z)/22:0/0:0); Dihomo-gamma-Linolenoyl-CoA; Dihydroxyacetone phosphate; Docosanoyl-CoA; Glycerol 3-phosphate; Hydrogen Ion; LPA(14:1(9Z)/0:0); Myristoleoyl-CoA; NAD; NADH; PA(14:1(9Z)/22:0); Phosphate; TG(14:1(9Z)/22:0/20:3(8Z,11Z,14Z)); Water

Reactions and transport:
1. NADH + Dihydroxyacetone phosphate + Hydrogen Ion => NAD + Glycerol 3-phosphate; enzyme: Glycerol-3-phosphate dehydrogenase [NAD(+)], cytoplasmic (GPD1)
2. Myristoleoyl-CoA + Glycerol 3-phosphate => Coenzyme A + LPA(14:1(9Z)/0:0); enzyme: Glycerol-3-phosphate acyltransferase 1, mitochondrial (GPAM)
3. Docosanoyl-CoA + LPA(14:1(9Z)/0:0) => Coenzyme A + PA(14:1(9Z)/22:0); enzyme: 1-acyl-sn-glycerol-3-phosphate acyltransferase alpha (AGPAT1)
4. Water + PA(14:1(9Z)/22:0) => Phosphate + DG(14:1(9Z)/22:0/0:0); enzyme: Phosphatidate phosphatase LPIN1 (LPIN1)
5. Dihomo-gamma-Linolenoyl-CoA + DG(14:1(9Z)/22:0/0:0) => Coenzyme A + TG(14:1(9Z)/22:0/20:3(8Z,11Z,14Z)); enzyme: Diacylglycerol O-acyltransferase 1 (DGAT1)

Linked pathways:
Glycolysis via Dihydroxyacetone phosphate

References:
PMID 18238778, PMID 21873652, PMID 16214399, PMID 8944226, PMID 24549054, PMID 7772607, PMID 14702039, PMID 17974005